lysinebiosynthesisVI in an organism or community that the file does not name
Subsystem of PlantCoreMetabolism v1.3.0 (cropsinsilico/tissue-specific-FBA-models), a genome-scale metabolic model of an organism or community that the file does not name. It holds 8 reactions and 26 genes.

reaction | equation | compartment | EC | gene rule | PMID
ASPARTATEKIN_RXN_p: ASPARTATEKIN-RXN:Aspartate kinase | 0.9 ATP + L-ASPARTATE + 0.1 aATP + 0.1 H+ -> 0.2 aADP + 0.8 ADP + L-BETA-ASPARTYL-P | plastid | 2.7.2.4 | Glyma.16G049300 or Glyma.02G066100 or Glyma.08G107800 or Glyma.19G102100 or Glyma.05G151100 or Glyma.18G002900 or Glyma.16G147300 | -
ASPARTATE_SEMIALDEHYDE_DEHYDROGENASE_RXN_p: ASPARTATE-SEMIALDEHYDE-DEHYDROGENASE-RXN:Aspartate-semialdehyde dehydrogenase | H+ + L-BETA-ASPARTYL-P + NADPH -> NADP + Pi + L-ASPARTATE-SEMIALDEHYDE | plastid | 1.2.1.11 | Glyma.05G240700 or Glyma.08G047800 | -
DIHYDRODIPICSYN_RXN_p: DIHYDRODIPICSYN-RXN:dihydrodipicolinate synthase | L-ASPARTATE-SEMIALDEHYDE + Pyruvate -> H+ + 2 H2O + 2-3-DIHYDRODIPICOLINATE | plastid | 4.2.1.52 | Glyma.09G268200 or Glyma.18G221700 or Glyma.03G022300 | -
DIHYDROPICRED_RXN_NADP_p: DIHYDROPICRED-RXN:Dihydrodipicolinate reductase | H+ + 2-3-DIHYDRODIPICOLINATE + NADPH -> NADP + DELTA1-PIPERIDEINE-2-6-DICARBOXYLATE | plastid | 1.3.1.26 | Glyma.07G060300 or Glyma.16G028900 | -
RXN_7737_p: RXN-7737:NIL | DELTA1-PIPERIDEINE-2-6-DICARBOXYLATE + L-Glutamate + H+ + H2O -> LL-DIAMINOPIMELATE + 2-KETOGLUTARATE | plastid | 2.6.1.- | Glyma.14G167700 or Glyma.07G185700 or Glyma.08G063500 or Glyma.14G167600 or Glyma.15G051800 or Glyma.08G180600 | -
DIAMINOPIMEPIM_RXN_p: DIAMINOPIMEPIM-RXN:Diaminopimelate epimerase | LL-DIAMINOPIMELATE -> MESO-DIAMINOPIMELATE | plastid | 5.1.1.7 | Glyma.03G173400 or Glyma.19G174300 | -
DIAMINOPIMDECARB_RXN_p: DIAMINOPIMDECARB-RXN:Diaminopimelate decarboxylase | MESO-DIAMINOPIMELATE + H+ -> L-Lysine + CARBON-DIOXIDE | plastid | 4.1.1.20 | Glyma.10G053600 or Glyma.13G140700 or Glyma.19G182000 or Glyma.03G181200 | -
DIHYDROPICRED_RXN_NAD_p: DIHYDROPICRED-RXN:Dihydrodipicolinate reductase | H+ + 2-3-DIHYDRODIPICOLINATE + NADH -> NAD + DELTA1-PIPERIDEINE-2-6-DICARBOXYLATE | plastid | 1.3.1.26 | Glyma.07G060300 or Glyma.16G028900 | -

Genes: Glyma.10G053600, Glyma.13G140700, Glyma.19G182000, Glyma.03G181200, Glyma.03G173400, Glyma.19G174300, Glyma.16G049300, Glyma.02G066100, Glyma.08G107800, Glyma.19G102100, Glyma.05G151100, Glyma.18G002900, Glyma.16G147300, Glyma.05G240700, Glyma.08G047800, Glyma.07G060300, Glyma.16G028900, Glyma.14G167700, Glyma.07G185700, Glyma.08G063500, Glyma.14G167600, Glyma.15G051800, Glyma.08G180600, Glyma.09G268200, Glyma.18G221700, Glyma.03G022300